Pathway: Lysine biosynthesis - Cyanobacterium sp. DS4
KEGG pathway cyd00300
Organism: Cyanobacterium sp. DS4 (Prokaryotes > Bacteria > Cyanobacteriota > Cyanobacterium)
The steps and any description are KEGG's general ones. This genome's genes are matched to them by orthology.
Only part of this genome's gene assignments is listed here.
Class: Metabolism > Amino acid metabolism

[Lysine biosynthesis, DAP aminotransferase pathway, aspartate => lysine (module M00527, complete in this genome)]
1) L-Aspartate => 4-Phospho-L-aspartate. Reaction R00480.
2) 4-Phospho-L-aspartate => L-Aspartate 4-semialdehyde. Reaction R02291.
3) L-Aspartate 4-semialdehyde => (2S,4S)-4-Hydroxy-2,3,4,5-tetrahydrodipicolinate. L-Aspartate 4-semialdehyde + Pyruvate <=> (2S,4S)-4-Hydroxy-2,3,4,5-tetrahydrodipicolinate + H2O (R10147, EC 4.3.3.7). Catalysed by 4-hydroxy-tetrahydrodipicolinate synthase: dapA (Dongsha4_09035).
4) (2S,4S)-4-Hydroxy-2,3,4,5-tetrahydrodipicolinate => 2,3,4,5-Tetrahydrodipicolinate. 2,3,4,5-Tetrahydrodipicolinate + NAD+ + H2O <=> (2S,4S)-4-Hydroxy-2,3,4,5-tetrahydrodipicolinate + NADH + H+ (R04198, EC 1.17.1.8). Catalysed by 4-hydroxy-tetrahydrodipicolinate reductase: dapB (Dongsha4_16050). Alternatively: 2,3,4,5-Tetrahydrodipicolinate + NADP+ + H2O <=> (2S,4S)-4-Hydroxy-2,3,4,5-tetrahydrodipicolinate + NADPH + H+ (R04199, EC 1.17.1.8). Catalysed by 4-hydroxy-tetrahydrodipicolinate reductase: dapB.
5) 2,3,4,5-Tetrahydrodipicolinate <=> LL-2,6-Diaminoheptanedioate. Reaction R07613.
6) LL-2,6-Diaminoheptanedioate <=> meso-2,6-Diaminoheptanedioate (R02735, EC 5.1.1.7). Catalysed by diaminopimelate epimerase: dapF (Dongsha4_08105).
7) meso-2,6-Diaminoheptanedioate => L-Lysine. meso-2,6-Diaminoheptanedioate <=> L-Lysine + CO2 (R00451, EC 4.1.1.20). Catalysed by diaminopimelate decarboxylase: lysA (Dongsha4_05765).

[Further reactions]
  UDP-N-acetylmuramoyl-L-alanyl-gamma-D-glutamyl-meso-2,6-diaminopimelate => UDP-N-acetylmuramoyl-L-alanyl-D-glutamyl-6-carboxy-L-lysyl-D-alanyl-D-alanine. ATP + UDP-N-acetylmuramoyl-L-alanyl-gamma-D-glutamyl-meso-2,6-diaminopimelate + D-Alanyl-D-alanine <=> ADP + Orthophosphate + UDP-N-acetylmuramoyl-L-alanyl-D-glutamyl-6-carboxy-L-lysyl-D-alanyl-D-alanine (R04617, EC 6.3.2.10). Catalysed by UDP-N-acetylmuramoyl-tripeptide--D-alanyl-D-alanine ligase: Dongsha4_02095.

[Modules complete in this genome]
  Lysine biosynthesis, DAP aminotransferase pathway, aspartate => lysine (M00527)
